AGORA2 Escherichia coli 2785200: Transport, periplasmatic (part 2 of 5)
Organism: Escherichia coli 2785200
1157 reactions.

215. AM1c (cyclosporine) diffusion extracellular to periplasm
   AM1c (cyclosporine) [extracellular space] ⇌ AM1c (cyclosporine) [periplasm]

216. AM1c-glucuronide (cyclosporine) diffusion extracellular to periplasm
   AM1c-glucuronide (cyclosporine) [extracellular space] ⇌ AM1c-glucuronide (cyclosporine) [periplasm]

217. Glucuronate transport in via proton symport AM1c-glucuronide (cyclosporine), periplasmatic
   AM1c-glucuronide (cyclosporine) [periplasm] + H+ [periplasm] → AM1c-glucuronide (cyclosporine) [cytosol] + H+ [cytosol]

218. N-(4-Hydroxyphenyl)Propanamide Glucuronide (AM5 Glucuronide) diffusion extracellular to periplasm
   N-(4-Hydroxyphenyl)Propanamide Glucuronide (AM5 Glucuronide) [extracellular space] ⇌ N-(4-Hydroxyphenyl)Propanamide Glucuronide (AM5 Glucuronide) [periplasm]

219. Glucuronate transport in via proton symport N-(4-Hydroxyphenyl)Propanamide Glucuronide (AM5 Glucuronide), periplasmatic
   N-(4-Hydroxyphenyl)Propanamide Glucuronide (AM5 Glucuronide) [periplasm] + H+ [periplasm] → N-(4-Hydroxyphenyl)Propanamide Glucuronide (AM5 Glucuronide) [cytosol] + H+ [cytosol]

220. beta-glucuronidase reaction product export N-(4-Hydroxyphenyl)Propanamide (AM5), periplasmatic
   N-(4-Hydroxyphenyl)Propanamide (AM5) [cytosol] → N-(4-Hydroxyphenyl)Propanamide (AM5) [periplasm]

221. N-(4-Hydroxyphenyl)Propanamide (AM5) diffusion extracellular to periplasm
   N-(4-Hydroxyphenyl)Propanamide (AM5) [extracellular space] ⇌ N-(4-Hydroxyphenyl)Propanamide (AM5) [periplasm]

222. Desmethylnoralfentanil Glucuronide (AM6 Glucuronide) diffusion extracellular to periplasm
   Desmethylnoralfentanil Glucuronide (AM6 Glucuronide) [extracellular space] ⇌ Desmethylnoralfentanil Glucuronide (AM6 Glucuronide) [periplasm]

223. Glucuronate transport in via proton symport Desmethylnoralfentanil Glucuronide (AM6 Glucuronide), periplasmatic
   Desmethylnoralfentanil Glucuronide (AM6 Glucuronide) [periplasm] + H+ [periplasm] → Desmethylnoralfentanil Glucuronide (AM6 Glucuronide) [cytosol] + H+ [cytosol]

224. beta-glucuronidase reaction product export Desmethylnoralfentanil (AM6), periplasmatic
   Desmethylnoralfentanil (AM6) [cytosol] → Desmethylnoralfentanil (AM6) [periplasm]

225. Desmethylnoralfentanil (AM6) diffusion extracellular to periplasm
   Desmethylnoralfentanil (AM6) [extracellular space] ⇌ Desmethylnoralfentanil (AM6) [periplasm]

226. Carboxylamiodarone Glucuronide (M19) diffusion extracellular to periplasm
   Carboxylamiodarone Glucuronide (M19) [extracellular space] ⇌ Carboxylamiodarone Glucuronide (M19) [periplasm]

227. Glucuronate transport in via proton symport Carboxylamiodarone Glucuronide (M19), periplasmatic
   Carboxylamiodarone Glucuronide (M19) [periplasm] + H+ [periplasm] → Carboxylamiodarone Glucuronide (M19) [cytosol] + H+ [cytosol]

228. beta-glucuronidase reaction product export Carboxylamiodarone (M12), periplasmatic
   Carboxylamiodarone (M12) [cytosol] → Carboxylamiodarone (M12) [periplasm]

229. Carboxylamiodarone (M12) diffusion extracellular to periplasm
   Carboxylamiodarone (M12) [extracellular space] ⇌ Carboxylamiodarone (M12) [periplasm]

230. Amiodarone Glucuronide (M16) diffusion extracellular to periplasm
   Amiodarone Glucuronide (M16) [extracellular space] ⇌ Amiodarone Glucuronide (M16) [periplasm]

231. Glucuronate transport in via proton symport Amiodarone Glucuronide (M16), periplasmatic
   Amiodarone Glucuronide (M16) [periplasm] + H+ [periplasm] → Amiodarone Glucuronide (M16) [cytosol] + H+ [cytosol]

232. beta-glucuronidase reaction product export Amiodarone, periplasmatic
   Amiodarone [cytosol] → Amiodarone [periplasm]

233. Amiodarone diffusion extracellular to periplasm
   Amiodarone [extracellular space] ⇌ Amiodarone [periplasm]

234. Amantadine M6 Glucuronide diffusion extracellular to periplasm
   Amantadine M6 Glucuronide [extracellular space] ⇌ Amantadine M6 Glucuronide [periplasm]

235. Glucuronate transport in via proton symport Amantadine M6 Glucuronide, periplasmatic
   Amantadine M6 Glucuronide [periplasm] + H+ [periplasm] → Amantadine M6 Glucuronide [cytosol] + H+ [cytosol]

236. beta-glucuronidase reaction product export Oxidation Product Of M3 M6, periplasmatic
   Oxidation Product Of M3 M6 [cytosol] → Oxidation Product Of M3 M6 [periplasm]

237. Oxidation Product Of M3 M6 diffusion extracellular to periplasm
   Oxidation Product Of M3 M6 [extracellular space] ⇌ Oxidation Product Of M3 M6 [periplasm]

238. 4-Aminobenzoylglycine Glucuronide diffusion extracellular to periplasm
   4-Aminobenzoylglycine Glucuronide [extracellular space] ⇌ 4-Aminobenzoylglycine Glucuronide [periplasm]

239. Glucuronate transport in via proton symport 4-Aminobenzoylglycine Glucuronide, periplasmatic
   4-Aminobenzoylglycine Glucuronide [periplasm] + H+ [periplasm] → 4-Aminobenzoylglycine Glucuronide [cytosol] + H+ [cytosol]

240. beta-glucuronidase reaction product export 4-Aminobenzoylglycine, periplasmatic
   4-Aminobenzoylglycine [cytosol] → 4-Aminobenzoylglycine [periplasm]

241. 4-Aminobenzoylglycine diffusion extracellular to periplasm
   4-Aminobenzoylglycine [extracellular space] ⇌ 4-Aminobenzoylglycine [periplasm]

242. 7-Amino Nitrozepam diffusion extracellular to periplasm
   7-Amino Nitrozepam [extracellular space] ⇌ 7-Amino Nitrozepam [periplasm]

243. L-arabinose diffusion extracellular to periplasm
   L-arabinose [extracellular space] ⇌ L-arabinose [periplasm]

244. L-arabinose transport via ABC system, periplasmatic, EC 3.6.3.17
   L-arabinose [periplasm] + ATP [cytosol] + H2O [cytosol] → ADP [cytosol] + L-arabinose [cytosol] + H+ [cytosol] + phosphate [cytosol]

245. Arbutin diffusion extracellular to periplasm
   Arbutin [extracellular space] ⇌ Arbutin [periplasm]

246. arbutin transport via PEP:Pyr PTS, periplasmatic
   Arbutin [periplasm] + Phosphoenolpyruvate [cytosol] → Arbutin 6-phosphate [cytosol] + Pyruvate [cytosol]

247. L-arginine diffusion extracellular to periplasm
   L-arginine [extracellular space] ⇌ L-arginine [periplasm]

248. Y+Lat2 Utilized Transport, periplasmatic
   L-arginine [periplasm] + Ornithine [cytosol] ⇌ L-arginine [cytosol] + Ornithine [periplasm]

249. ornithine transport via ABC system, periplasmatic, EC 3.6.3.21
   ATP [cytosol] + H2O [cytosol] + Ornithine [periplasm] → ADP [cytosol] + H+ [cytosol] + Ornithine [cytosol] + phosphate [cytosol]

250. putrescine/ornithine antiporter, periplasmatic
   Ornithine [cytosol] + Putrescine [periplasm] ⇌ Ornithine [periplasm] + Putrescine [cytosol]

251. Ornithine diffusion extracellular to periplasm
   Ornithine [extracellular space] ⇌ Ornithine [periplasm]

252. putrescine excretion (cytosol to extracellular), periplasmatic
   Putrescine [cytosol] → Putrescine [periplasm]

253. Putrescine-ABC transport, periplasmatic, EC 3.6.3.31
   ATP [cytosol] + H2O [cytosol] + Putrescine [periplasm] → ADP [cytosol] + H+ [cytosol] + phosphate [cytosol] + Putrescine [cytosol]

254. putrescine transport in via proton symport, periplasmatic
   H+ [periplasm] + Putrescine [periplasm] → H+ [cytosol] + Putrescine [cytosol]

255. Putrescine diffusion extracellular to periplasm
   Putrescine [extracellular space] ⇌ Putrescine [periplasm]

256. L-asparagine diffusion extracellular to periplasm
   L-asparagine [extracellular space] ⇌ L-asparagine [periplasm]

257. L-asparagine reversible transport via proton symport, periplasmatic
   L-asparagine [periplasm] + H+ [periplasm] ⇌ L-asparagine [cytosol] + H+ [cytosol]

258. arsenite diffusion extracellular to periplasm
   arsenite [extracellular space] ⇌ arsenite [periplasm]

259. arsenite transport via diffusion, periplasmatic
   arsenite [periplasm] ⇌ arsenite [cytosol]

260. arsenate diffusion extracellular to periplasm
   arsenate [extracellular space] ⇌ arsenate [periplasm]

261. Arsenate transport via permease, periplasmatic
   arsenate [periplasm] ⇌ arsenate [cytosol]

262. L-aspartate diffusion extracellular to periplasm
   L-aspartate [extracellular space] ⇌ L-aspartate [periplasm]

263. L-aspartate transport via ABC system, periplasmatic, EC 3.6.3.21
   L-aspartate [periplasm] + ATP [cytosol] + H2O [cytosol] → ADP [cytosol] + L-aspartate [cytosol] + H+ [cytosol] + phosphate [cytosol]

264. Aspartate transport via proton symport (2 H) irreversible, periplasmatic
   L-aspartate [periplasm] + 2 H+ [periplasm] → L-aspartate [cytosol] + 2 H+ [cytosol]

265. L-asparate transport via proton symport (3 H), periplasmatic
   L-aspartate [periplasm] + 3 H+ [periplasm] → L-aspartate [cytosol] + 3 H+ [cytosol]

266. beta-glucuronidase reaction product export atorvastatin-acid, periplasmatic
   atorvastatin-acid [cytosol] → atorvastatin-acid [periplasm]

267. atorvastatin-acid diffusion extracellular to periplasm
   atorvastatin-acid [extracellular space] ⇌ atorvastatin-acid [periplasm]

268. atorvastatin-acyl-glucuronide / G2 diffusion extracellular to periplasm
   atorvastatin-acyl-glucuronide / G2 [extracellular space] ⇌ atorvastatin-acyl-glucuronide / G2 [periplasm]

269. Glucuronate transport in via proton symport atorvastatin-acyl-glucuronide / G2, periplasmatic
   atorvastatin-acyl-glucuronide / G2 [periplasm] + H+ [periplasm] → atorvastatin-acyl-glucuronide / G2 [cytosol] + H+ [cytosol]

270. atorvastatin-ether-glucuronide -G1 diffusion extracellular to periplasm
   atorvastatin-ether-glucuronide -G1 [extracellular space] ⇌ atorvastatin-ether-glucuronide -G1 [periplasm]

271. Glucuronate transport in via proton symport atorvastatin-ether-glucuronide -G1, periplasmatic
   atorvastatin-ether-glucuronide -G1 [periplasm] + H+ [periplasm] → atorvastatin-ether-glucuronide -G1 [cytosol] + H+ [cytosol]

272. atorvastatin-lactone-ether-glucuronide / G3 diffusion extracellular to periplasm
   atorvastatin-lactone-ether-glucuronide / G3 [extracellular space] ⇌ atorvastatin-lactone-ether-glucuronide / G3 [periplasm]

273. Glucuronate transport in via proton symport atorvastatin-lactone-ether-glucuronide / G3, periplasmatic
   atorvastatin-lactone-ether-glucuronide / G3 [periplasm] + H+ [periplasm] → atorvastatin-lactone-ether-glucuronide / G3 [cytosol] + H+ [cytosol]

274. beta-glucuronidase reaction product export atorvastatin-lactone, periplasmatic
   atorvastatin-lactone [cytosol] → atorvastatin-lactone [periplasm]

275. atorvastatin-lactone diffusion extracellular to periplasm
   atorvastatin-lactone [extracellular space] ⇌ atorvastatin-lactone [periplasm]

276. Bis-(P-Hydroxy-Phenyl)-Pyridyl-2-Methane Glucuronide diffusion extracellular to periplasm
   Bis-(P-Hydroxy-Phenyl)-Pyridyl-2-Methane Glucuronide [extracellular space] ⇌ Bis-(P-Hydroxy-Phenyl)-Pyridyl-2-Methane Glucuronide [periplasm]

277. Glucuronate transport in via proton symport Bis-(P-Hydroxy-Phenyl)-Pyridyl-2-Methane Glucuronide, periplasmatic
   Bis-(P-Hydroxy-Phenyl)-Pyridyl-2-Methane Glucuronide [periplasm] + H+ [periplasm] → Bis-(P-Hydroxy-Phenyl)-Pyridyl-2-Methane Glucuronide [cytosol] + H+ [cytosol]

278. beta-glucuronidase reaction product export (Bis-(P-Hydroxyphenyl)-Pyridyl-2-Methane, periplasmatic
   (Bis-(P-Hydroxyphenyl)-Pyridyl-2-Methane [cytosol] → (Bis-(P-Hydroxyphenyl)-Pyridyl-2-Methane [periplasm]

279. (Bis-(P-Hydroxyphenyl)-Pyridyl-2-Methane diffusion extracellular to periplasm
   (Bis-(P-Hydroxyphenyl)-Pyridyl-2-Methane [extracellular space] ⇌ (Bis-(P-Hydroxyphenyl)-Pyridyl-2-Methane [periplasm]

280. beta-glucuronidase reaction product export BILR 355, periplasmatic
   BILR 355 [cytosol] → BILR 355 [periplasm]

281. BILR 355 diffusion extracellular to periplasm
   BILR 355 [extracellular space] ⇌ BILR 355 [periplasm]

282. BILR M10 diffusion extracellular to periplasm
   BILR M10 [extracellular space] ⇌ BILR M10 [periplasm]

283. Glucuronate transport in via proton symport BILR M10, periplasmatic
   BILR M10 [periplasm] + H+ [periplasm] → BILR M10 [cytosol] + H+ [cytosol]

284. BILR M12 diffusion extracellular to periplasm
   BILR M12 [extracellular space] ⇌ BILR M12 [periplasm]

285. Glucuronate transport in via proton symport BILR M12, periplasmatic
   BILR M12 [periplasm] + H+ [periplasm] → BILR M12 [cytosol] + H+ [cytosol]

286. beta-glucuronidase reaction product export BILR M14, periplasmatic
   BILR M14 [cytosol] → BILR M14 [periplasm]

287. BILR M14 diffusion extracellular to periplasm
   BILR M14 [extracellular space] ⇌ BILR M14 [periplasm]

288. BILR M15 diffusion extracellular to periplasm
   BILR M15 [extracellular space] ⇌ BILR M15 [periplasm]

289. Glucuronate transport in via proton symport BILR M15, periplasmatic
   BILR M15 [periplasm] + H+ [periplasm] → BILR M15 [cytosol] + H+ [cytosol]

290. BILR M16 diffusion extracellular to periplasm
   BILR M16 [extracellular space] ⇌ BILR M16 [periplasm]

291. Glucuronate transport in via proton symport BILR M16, periplasmatic
   BILR M16 [periplasm] + H+ [periplasm] → BILR M16 [cytosol] + H+ [cytosol]

292. beta-glucuronidase reaction product export BILR M7, periplasmatic
   BILR M7 [cytosol] → BILR M7 [periplasm]

293. BILR M7 diffusion extracellular to periplasm
   BILR M7 [extracellular space] ⇌ BILR M7 [periplasm]

294. Bosentan Glucuronide diffusion extracellular to periplasm
   Bosentan Glucuronide [extracellular space] ⇌ Bosentan Glucuronide [periplasm]

295. Glucuronate transport in via proton symport Bosentan Glucuronide, periplasmatic
   Bosentan Glucuronide [periplasm] + H+ [periplasm] → Bosentan Glucuronide [cytosol] + H+ [cytosol]

296. beta-glucuronidase reaction product export Bosentan, periplasmatic
   Bosentan [cytosol] → Bosentan [periplasm]

297. Bosentan diffusion extracellular to periplasm
   Bosentan [extracellular space] ⇌ Bosentan [periplasm]

298. Biotin diffusion extracellular to periplasm
   Biotin [extracellular space] ⇌ Biotin [periplasm]

299. Biotin uptake via permease (reversible), periplasmatic
   Biotin [periplasm] ⇌ Biotin [cytosol]

300. butanesulfonate diffusion extracellular to periplasm
   butanesulfonate [extracellular space] ⇌ butanesulfonate [periplasm]

301. butanesulfonate transport via ABC system, periplasmatic
   ATP [cytosol] + butanesulfonate [periplasm] + H2O [cytosol] → ADP [cytosol] + butanesulfonate [cytosol] + H+ [cytosol] + phosphate [cytosol]

302. butyrate diffusion extracellular to periplasm
   Butyrate [extracellular space] ⇌ Butyrate [periplasm]

303. Butyrate Transport via Proton Symport, Reversible, periplasmatic
   Butyrate [periplasm] + H+ [periplasm] ⇌ Butyrate [cytosol] + H+ [cytosol]

304. Benzamide transport via proton symport, periplasm
   Benzamide [periplasm] + H+ [periplasm] ⇌ Benzamide [cytosol] + H+ [cytosol]

305. Benzoic Acid Glucuronide diffusion extracellular to periplasm
   Benzoic Acid Glucuronide [extracellular space] ⇌ Benzoic Acid Glucuronide [periplasm]

306. Glucuronate transport in via proton symport Benzoic Acid Glucuronide, periplasmatic
   Benzoic Acid Glucuronide [periplasm] + H+ [periplasm] → Benzoic Acid Glucuronide [cytosol] + H+ [cytosol]

307. beta-glucuronidase reaction product export Benzoate, periplasmatic
   benzoate [cytosol] → benzoate [periplasm]

308. benzoate diffusion extracellular to periplasm
   benzoate [extracellular space] ⇌ benzoate [periplasm]

309. chenodeoxycholate diffusion extracellular to periplasm
   chenodeoxycholate [extracellular space] ⇌ chenodeoxycholate [periplasm]

310. Bile acid transport, chenodeoxycholate, periplasmatic
   chenodeoxycholate [periplasm] + H+ [periplasm] ⇌ chenodeoxycholate [cytosol] + H+ [cytosol]

311. calcium(2+) diffusion extracellular to periplasm, EC 3.6.3.8
   calcium(2+) [extracellular space] ⇌ calcium(2+) [periplasm]

312. Calcium transport via proton antiport, irreversible, periplasmatic
   calcium(2+) [periplasm] + H+ [cytosol] → calcium(2+) [cytosol] + H+ [periplasm]

313. S-carboxy ibuprofen glucuronide diffusion extracellular to periplasm
   S-carboxy ibuprofen glucuronide [extracellular space] ⇌ S-carboxy ibuprofen glucuronide [periplasm]

314. Glucuronate transport in via proton symport (in),S-carboxy ibuprofen glucuronide, periplasmatic
   S-carboxy ibuprofen glucuronide [periplasm] + H+ [periplasm] → S-carboxy ibuprofen glucuronide [cytosol] + H+ [cytosol]

315. beta-glucuronidase reaction product export,S-carboxy ibuprofen, periplasmatic
   S-carboxy ibuprofen [cytosol] → S-carboxy ibuprofen [periplasm]

316. S-carboxy ibuprofen diffusion extracellular to periplasm
   S-carboxy ibuprofen [extracellular space] ⇌ S-carboxy ibuprofen [periplasm]

317. Cob(I)alamin diffusion extracellular to periplasm
   Cob(I)alamin [extracellular space] ⇌ Cob(I)alamin [periplasm]

318. Cob(1)alamin transport via ABC system, periplasmatic, EC 3.6.3.33
   ATP [cytosol] + Cob(I)alamin [periplasm] + H2O [cytosol] → ADP [cytosol] + Cob(I)alamin [cytosol] + H+ [cytosol] + phosphate [cytosol]

319. Cobalamin secretion, periplasmatic
   Cob(I)alamin [cytosol] → Cob(I)alamin [periplasm]

320. Cob(II)alamin diffusion extracellular to periplasm
   Cob(II)alamin [extracellular space] ⇌ Cob(II)alamin [periplasm]

321. Cob(II)alamin transport via ABC system, periplasmatic
   ATP [cytosol] + Cob(II)alamin [periplasm] + H2O [cytosol] → ADP [cytosol] + Cob(II)alamin [cytosol] + H+ [cytosol] + phosphate [cytosol]

322. Carbamazepine Glucuronide diffusion extracellular to periplasm
   Carbamazepine Glucuronide [extracellular space] ⇌ Carbamazepine Glucuronide [periplasm]

323. Glucuronate transport in via proton symport Carbamazepine Glucuronide, periplasmatic
   Carbamazepine Glucuronide [periplasm] + H+ [periplasm] → Carbamazepine Glucuronide [cytosol] + H+ [cytosol]

324. beta-glucuronidase reaction product export Carbamazepine, periplasmatic
   Carbamazepine [cytosol] → Carbamazepine [periplasm]

325. Carbamazepine diffusion extracellular to periplasm
   Carbamazepine [extracellular space] ⇌ Carbamazepine [periplasm]

326. cadmium transport out via ABC system, periplasmatic
   ATP [cytosol] + Cadmium [cytosol] + H2O [cytosol] → ADP [cytosol] + Cadmium [periplasm] + H+ [cytosol] + phosphate [cytosol]

327. Cadmium diffusion extracellular to periplasm
   Cadmium [extracellular space] ⇌ Cadmium [periplasm]

328. CD6168 Glucuronide diffusion extracellular to periplasm
   CD6168 Glucuronide [extracellular space] ⇌ CD6168 Glucuronide [periplasm]

329. Glucuronate transport in via proton symport CD6168 Glucuronide, periplasmatic
   CD6168 Glucuronide [periplasm] + H+ [periplasm] → CD6168 Glucuronide [cytosol] + H+ [cytosol]

330. beta-glucuronidase reaction product export CD6168, periplasmatic
   CD6168 [cytosol] → CD6168 [periplasm]

331. CD6168 diffusion extracellular to periplasm
   CD6168 [extracellular space] ⇌ CD6168 [periplasm]

332. L-cysteinylglycine diffusion extracellular to periplasm
   L-cysteinylglycine [extracellular space] ⇌ L-cysteinylglycine [periplasm]

333. L-cysteinylglycine transport via ABC system, periplasmatic
   ATP [cytosol] + L-cysteinylglycine [periplasm] + H2O [cytosol] → ADP [cytosol] + L-cysteinylglycine [cytosol] + H+ [cytosol] + phosphate [cytosol]

334. Chloramphenicol 3-Glucuronide diffusion extracellular to periplasm
   Chloramphenicol 3-Glucuronide [extracellular space] ⇌ Chloramphenicol 3-Glucuronide [periplasm]

335. Glucuronate transport in via proton symport Chloramphenicol 3-Glucuronide, periplasmatic
   Chloramphenicol 3-Glucuronide [periplasm] + H+ [periplasm] → Chloramphenicol 3-Glucuronide [cytosol] + H+ [cytosol]

336. beta-glucuronidase reaction product export Chloramphenicol, periplasmatic
   Chloramphenicol [cytosol] → Chloramphenicol [periplasm]

337. Chloramphenicol diffusion extracellular to periplasm
   Chloramphenicol [extracellular space] ⇌ Chloramphenicol [periplasm]

338. Cholate diffusion extracellular to periplasm
   Cholate [extracellular space] ⇌ Cholate [periplasm]

339. Bile acid transport, cholate, periplasmatic
   Cholate [periplasm] + H+ [periplasm] ⇌ Cholate [cytosol] + H+ [cytosol]

340. Choline diffusion extracellular to periplasm
   Choline [extracellular space] ⇌ Choline [periplasm]

341. choline transport via proton symport, reversible, periplasmatic
   Choline [periplasm] + H+ [periplasm] ⇌ Choline [cytosol] + H+ [cytosol]

342. Citrate diffusion extracellular to periplasm
   Citrate [extracellular space] ⇌ Citrate [periplasm]

343. Citrate transport via succinate antiport, periplasmatic
   Citrate [periplasm] + Succinate [cytosol] ⇌ Citrate [cytosol] + Succinate [periplasm]

344. succinate transport via proton symport (2 H), periplasmatic
   2 H+ [periplasm] + Succinate [periplasm] → 2 H+ [cytosol] + Succinate [cytosol]

345. Succinate transport via diffusion, periplasmatic
   Succinate [cytosol] ⇌ Succinate [periplasm]

346. Succintate transport via proton symport (3 H), periplasmatic
   3 H+ [periplasm] + Succinate [periplasm] → 3 H+ [cytosol] + Succinate [cytosol]

347. Succinate diffusion extracellular to periplasm
   Succinate [extracellular space] ⇌ Succinate [periplasm]

348. Carboxycelecoxib Glucuronide diffusion extracellular to periplasm
   Carboxycelecoxib Glucuronide [extracellular space] ⇌ Carboxycelecoxib Glucuronide [periplasm]

349. Glucuronate transport in via proton symport Carboxycelecoxib Glucuronide, periplasmatic
   Carboxycelecoxib Glucuronide [periplasm] + H+ [periplasm] → Carboxycelecoxib Glucuronide [cytosol] + H+ [cytosol]

350. beta-glucuronidase reaction product export Carboxycelecoxib, periplasmatic
   Carboxycelecoxib [cytosol] → Carboxycelecoxib [periplasm]

351. Carboxycelecoxib diffusion extracellular to periplasm
   Carboxycelecoxib [extracellular space] ⇌ Carboxycelecoxib [periplasm]

352. Celecoxib Glucuronide diffusion extracellular to periplasm
   Celecoxib Glucuronide [extracellular space] ⇌ Celecoxib Glucuronide [periplasm]

353. Glucuronate transport in via proton symport Celecoxib Glucuronide, periplasmatic
   Celecoxib Glucuronide [periplasm] + H+ [periplasm] → Celecoxib Glucuronide [cytosol] + H+ [cytosol]

354. beta-glucuronidase reaction product export Celecoxib, periplasmatic
   Celecoxib [cytosol] → Celecoxib [periplasm]

355. Celecoxib diffusion extracellular to periplasm
   Celecoxib [extracellular space] ⇌ Celecoxib [periplasm]

356. beta-glucuronidase reaction product export Clopidogrel Carboxylic Acid, periplasmatic
   Clopidogrel Carboxylic Acid [cytosol] → Clopidogrel Carboxylic Acid [periplasm]

357. Clopidogrel Carboxylic Acid diffusion extracellular to periplasm
   Clopidogrel Carboxylic Acid [extracellular space] ⇌ Clopidogrel Carboxylic Acid [periplasm]

358. Clopidogrel Acyl-Beta-D-Glucuronide diffusion extracellular to periplasm
   Clopidogrel Acyl-Beta-D-Glucuronide [extracellular space] ⇌ Clopidogrel Acyl-Beta-D-Glucuronide [periplasm]

359. Glucuronate transport in via proton symport Clopidogrel Acyl-Beta-D-Glucuronide, periplasmatic
   Clopidogrel Acyl-Beta-D-Glucuronide [periplasm] + H+ [periplasm] → Clopidogrel Acyl-Beta-D-Glucuronide [cytosol] + H+ [cytosol]

360. Chloride diffusion extracellular to periplasm
   Chloride [extracellular space] ⇌ Chloride [periplasm]

361. Major Facilitator(MFS) TCDB:2.A.1.14.6, periplasmatic
   Chloride [periplasm] ⇌ Chloride [cytosol]

362. carbon dioxide diffusion extracellular to periplasm
   CO2 [extracellular space] ⇌ CO2 [periplasm]

363. CO2 Transporter via Diffusion, periplasmatic
   CO2 [periplasm] ⇌ CO2 [cytosol]

364. Co2+ diffusion extracellular to periplasm
   Co2+ [extracellular space] ⇌ Co2+ [periplasm]

365. cobalt transport in/out via permease (no H+), periplasmatic
   Co2+ [cytosol] ⇌ Co2+ [periplasm]

366. L-Carnitine diffusion extracellular to periplasm
   L-Carnitine [extracellular space] ⇌ L-Carnitine [periplasm]

367. Carnitine/butyrobetaine antiporter, periplasmatic
   L-Carnitine [periplasm] + gamma-butyrobetaine [cytosol] ⇌ L-Carnitine [cytosol] + gamma-butyrobetaine [periplasm]

368. gamma-butyrobetaine diffusion extracellular to periplasm
   gamma-butyrobetaine [extracellular space] ⇌ gamma-butyrobetaine [periplasm]

369. beta-glucuronidase reaction product export cerivastatin-M1, periplasmatic
   cerivastatin-M1 [cytosol] → cerivastatin-M1 [periplasm]

370. cerivastatin-M1 diffusion extracellular to periplasm
   cerivastatin-M1 [extracellular space] ⇌ cerivastatin-M1 [periplasm]

371. beta-glucuronidase reaction product export cerivastatin-M23, periplasmatic
   cerivastatin-M23 [cytosol] → cerivastatin-M23 [periplasm]

372. cerivastatin-M23 diffusion extracellular to periplasm
   cerivastatin-M23 [extracellular space] ⇌ cerivastatin-M23 [periplasm]

373. cytosine diffusion extracellular to periplasm
   cytosine [extracellular space] ⇌ cytosine [periplasm]

374. cytosine transport in via proton symport, periplasmatic
   cytosine [periplasm] + H+ [periplasm] → cytosine [cytosol] + H+ [cytosol]

375. crotonobetaine diffusion extracellular to periplasm
   crotonobetaine [extracellular space] ⇌ crotonobetaine [periplasm]

376. Crotonobetaine transport, periplasmatic
   crotonobetaine [cytosol] → crotonobetaine [periplasm]

377. Cu2+ diffusion extracellular to periplasm
   Cu2+ [extracellular space] ⇌ Cu2+ [periplasm]

378. Copper transport via ABC system, periplasmatic
   ATP [cytosol] + Cu2+ [periplasm] + H2O [cytosol] → ADP [cytosol] + Cu2+ [cytosol] + H+ [cytosol] + phosphate [cytosol]

379. Copper export via ATPase, periplasmatic
   ATP [cytosol] + Cu2+ [cytosol] + H2O [cytosol] → ADP [cytosol] + Cu2+ [periplasm] + H+ [cytosol] + phosphate [cytosol]

380. cerivastatin-M1-glucuronide diffusion extracellular to periplasm
   cerivastatin-M1-glucuronide [extracellular space] ⇌ cerivastatin-M1-glucuronide [periplasm]

381. Glucuronate transport in via proton symport cerivastatin-M1-glucuronide, periplasmatic
   cerivastatin-M1-glucuronide [periplasm] + H+ [periplasm] → cerivastatin-M1-glucuronide [cytosol] + H+ [cytosol]

382. cerivastatin-M23-glucuronide diffusion extracellular to periplasm
   cerivastatin-M23-glucuronide [extracellular space] ⇌ cerivastatin-M23-glucuronide [periplasm]

383. Glucuronate transport in via proton symport cerivastatin-M23-glucuronide, periplasmatic
   cerivastatin-M23-glucuronide [periplasm] + H+ [periplasm] → cerivastatin-M23-glucuronide [cytosol] + H+ [cytosol]

384. Cyanate diffusion extracellular to periplasm
   Cyanate [extracellular space] ⇌ Cyanate [periplasm]

385. Cyanate transport via proton symport, periplasmatic
   Cyanate [periplasm] + H+ [periplasm] → Cyanate [cytosol] + H+ [cytosol]

386. Cytidine diffusion extracellular to periplasm
   Cytidine [extracellular space] ⇌ Cytidine [periplasm]

387. cytidine transport in via proton symport, periplasmatic
   Cytidine [periplasm] + H+ [periplasm] → Cytidine [cytosol] + H+ [cytosol]

388. Cytidine Transport in via Sodium Symport, periplasmatic
   Cytidine [periplasm] + Sodium [periplasm] → Cytidine [cytosol] + Sodium [cytosol]

389. Clonazepam diffusion extracellular to periplasm
   Clonazepam [extracellular space] ⇌ Clonazepam [periplasm]

390. Deaminated Amiodarone Glucuronide (M14) diffusion extracellular to periplasm
   Deaminated Amiodarone Glucuronide (M14) [extracellular space] ⇌ Deaminated Amiodarone Glucuronide (M14) [periplasm]

391. Glucuronate transport in via proton symport Deaminated Amiodarone Glucuronide (M14), periplasmatic
   Deaminated Amiodarone Glucuronide (M14) [periplasm] + H+ [periplasm] → Deaminated Amiodarone Glucuronide (M14) [cytosol] + H+ [cytosol]

392. beta-glucuronidase reaction product export Deaminated Amiodarone (M5), periplasmatic
   Deaminated Amiodarone (M5) [cytosol] → Deaminated Amiodarone (M5) [periplasm]

393. Deaminated Amiodarone (M5) diffusion extracellular to periplasm
   Deaminated Amiodarone (M5) [extracellular space] ⇌ Deaminated Amiodarone (M5) [periplasm]

394. 2-deoxyadenosine diffusion extracellular to periplasm
   2-deoxyadenosine [extracellular space] ⇌ 2-deoxyadenosine [periplasm]

395. deoxyadenosine transport in via proton symport reversible, periplasmatic
   2-deoxyadenosine [periplasm] + H+ [periplasm] ⇌ 2-deoxyadenosine [cytosol] + H+ [cytosol]

396. Diclofenac Acyl Glucuronide diffusion extracellular to periplasm
   Diclofenac Acyl Glucuronide [extracellular space] ⇌ Diclofenac Acyl Glucuronide [periplasm]

397. Glucuronate transport in via proton symport Diclofenac Acyl Glucuronide, periplasmatic
   Diclofenac Acyl Glucuronide [periplasm] + H+ [periplasm] → Diclofenac Acyl Glucuronide [cytosol] + H+ [cytosol]

398. beta-glucuronidase reaction product export Diclofenac, periplasmatic
   Diclofenac [cytosol] → Diclofenac [periplasm]

399. Diclofenac diffusion extracellular to periplasm
   Diclofenac [extracellular space] ⇌ Diclofenac [periplasm]

400. deoxycholic acid diffusion extracellular to periplasm
   deoxycholic acid [extracellular space] ⇌ deoxycholic acid [periplasm]

401. Deoxycytidine diffusion extracellular to periplasm
   Deoxycytidine [extracellular space] ⇌ Deoxycytidine [periplasm]

402. deoxycytidine transport in via proton symport reversible, periplasmatic
   Deoxycytidine [periplasm] + H+ [periplasm] ⇌ Deoxycytidine [cytosol] + H+ [cytosol]

403. Di-N-Desethylamiodarone Glucuronide Conjugate (DDEA_Glc)  diffusion extracellular to periplasm
   Di-N-Desethylamiodarone Glucuronide Conjugate (DDEA_Glc) [extracellular space] ⇌ Di-N-Desethylamiodarone Glucuronide Conjugate (DDEA_Glc) [periplasm]

404. Glucuronate transport in via proton symport Di-N-Desethylamiodarone Glucuronide Conjugate (DDEA_Glc), periplasmatic
   Di-N-Desethylamiodarone Glucuronide Conjugate (DDEA_Glc) [periplasm] + H+ [periplasm] → Di-N-Desethylamiodarone Glucuronide Conjugate (DDEA_Glc) [cytosol] + H+ [cytosol]

405. beta-glucuronidase reaction product export Di-N-Desethylamiodarone (DDEA), periplasmatic
   Di-N-Desethylamiodarone (DDEA) [cytosol] → Di-N-Desethylamiodarone (DDEA) [periplasm]

406. Di-N-Desethylamiodarone (DDEA)  diffusion extracellular to periplasm
   Di-N-Desethylamiodarone (DDEA) [extracellular space] ⇌ Di-N-Desethylamiodarone (DDEA) [periplasm]

407. Desmethylastemozole Glucuronide diffusion extracellular to periplasm
   Desmethylastemozole Glucuronide [extracellular space] ⇌ Desmethylastemozole Glucuronide [periplasm]

408. Glucuronate transport in via proton symport Desmethylastemozole Glucuronide, periplasmatic
   Desmethylastemozole Glucuronide [periplasm] + H+ [periplasm] → Desmethylastemozole Glucuronide [cytosol] + H+ [cytosol]

409. beta-glucuronidase reaction product export Desmethylastemizole, periplasmatic
   Desmethylastemizole [cytosol] → Desmethylastemizole [periplasm]

410. Desmethylastemizole diffusion extracellular to periplasm
   Desmethylastemizole [extracellular space] ⇌ Desmethylastemizole [periplasm]

411. Gemcitabine diffusion extracellular to periplasm
   Gemcitabine [extracellular space] ⇌ Gemcitabine [periplasm]

412. Cytidine Deaminase (Gemcitabine), periplasmatic
   Gemcitabine + H2O + H+ → 2,2-Difluorodeoxyuridine + Ammonium  (periplasm)

413. 2,2-Difluorodeoxyuridine diffusion extracellular to periplasm
   2,2-Difluorodeoxyuridine [extracellular space] ⇌ 2,2-Difluorodeoxyuridine [periplasm]

414. glycochenodeoxycholate diffusion extracellular to periplasm
   glycochenodeoxycholate [extracellular space] ⇌ glycochenodeoxycholate [periplasm]

415. Deoxyguanosine diffusion extracellular to periplasm
   Deoxyguanosine [extracellular space] ⇌ Deoxyguanosine [periplasm]

416. deoxyguanosine transport in via proton symport, periplasmatic
   Deoxyguanosine [periplasm] + H+ [periplasm] → Deoxyguanosine [cytosol] + H+ [cytosol]

417. 2,3-dihydroxicinnamic acid diffusion extracellular to periplasm
   2,3-dihydroxicinnamic acid [extracellular space] ⇌ 2,3-dihydroxicinnamic acid [periplasm]

418. 2,3-dihydroxicinnamic acid transport in via proton symport reversible, periplasmatic
   2,3-dihydroxicinnamic acid [periplasm] + H+ [periplasm] ⇌ 2,3-dihydroxicinnamic acid [cytosol] + H+ [cytosol]

419. 3-(2,3-Dihydroxyphenyl)propanoate diffusion extracellular to periplasm
   3-(2,3-Dihydroxyphenyl)propanoate [extracellular space] ⇌ 3-(2,3-Dihydroxyphenyl)propanoate [periplasm]

420. 3-(2,3-Dihydroxyphenyl)propanoate transport in via proton symport reversible, periplasmatic
   3-(2,3-Dihydroxyphenyl)propanoate [periplasm] + H+ [periplasm] ⇌ 3-(2,3-Dihydroxyphenyl)propanoate [cytosol] + H+ [cytosol]

421. Digoxin 16-Glucuronide diffusion extracellular to periplasm
   Digoxin 16-Glucuronide [extracellular space] ⇌ Digoxin 16-Glucuronide [periplasm]

422. Glucuronate transport in via proton symport Digoxin 16-Glucuronide, periplasmatic
   Digoxin 16-Glucuronide [periplasm] + H+ [periplasm] → Digoxin 16-Glucuronide [cytosol] + H+ [cytosol]

423. beta-glucuronidase reaction product export Digoxin, periplasmatic
   Digoxin [cytosol] → Digoxin [periplasm]

424. Digoxin diffusion extracellular to periplasm
   Digoxin [extracellular space] ⇌ Digoxin [periplasm]

425. Deoxyinosine diffusion extracellular to periplasm
   Deoxyinosine [extracellular space] ⇌ Deoxyinosine [periplasm]

426. deoxyinosine transport in via proton symport, periplasmatic
   Deoxyinosine [periplasm] + H+ [periplasm] → Deoxyinosine [cytosol] + H+ [cytosol]

427. Deleobuvir Glucuronide diffusion extracellular to periplasm
   Deleobuvir Glucuronide [extracellular space] ⇌ Deleobuvir Glucuronide [periplasm]

428. Glucuronate transport in via proton symport Deleobuvir Glucuronide, periplasmatic
   Deleobuvir Glucuronide [periplasm] + H+ [periplasm] → Deleobuvir Glucuronide [cytosol] + H+ [cytosol]

429. beta-glucuronidase reaction product export Deleobuvir, periplasmatic
   Deleobuvir [cytosol] → Deleobuvir [periplasm]

430. Deleobuvir diffusion extracellular to periplasm
   Deleobuvir [extracellular space] ⇌ Deleobuvir [periplasm]

431. Dimethylamine diffusion extracellular to periplasm
   Dimethylamine [extracellular space] ⇌ Dimethylamine [periplasm]

432. Dimethylamine transport via proton symport, reversible, periplasmatic
   Dimethylamine [periplasm] + H+ [periplasm] ⇌ Dimethylamine [cytosol] + H+ [cytosol]

433. Dimethyl sulfoxide diffusion extracellular to periplasm
   Dimethyl sulfoxide [extracellular space] ⇌ Dimethyl sulfoxide [periplasm]

434. Dimethyl sulfide diffusion extracellular to periplasm
   Dimethyl sulfide [extracellular space] ⇌ Dimethyl sulfide [periplasm]

435. beta-glucuronidase reaction product export 5-O-Desmethyl Donepezil, periplasmatic
   5-O-Desmethyl Donepezil [cytosol] → 5-O-Desmethyl Donepezil [periplasm]

436. 5-O-Desmethyl Donepezil diffusion extracellular to periplasm
   5-O-Desmethyl Donepezil [extracellular space] ⇌ 5-O-Desmethyl Donepezil [periplasm]

437. beta-glucuronidase reaction product export 6-O-Desmethyldonepezil, periplasmatic
   6-O-Desmethyldonepezil [cytosol] → 6-O-Desmethyldonepezil [periplasm]

438. 6-O-Desmethyldonepezil diffusion extracellular to periplasm
   6-O-Desmethyldonepezil [extracellular space] ⇌ 6-O-Desmethyldonepezil [periplasm]

439. Donepezil Metabolite M11 diffusion extracellular to periplasm
   Donepezil Metabolite M11 [extracellular space] ⇌ Donepezil Metabolite M11 [periplasm]

440. Glucuronate transport in via proton symport Donepezil Metabolite M11, periplasmatic
   Donepezil Metabolite M11 [periplasm] + H+ [periplasm] → Donepezil Metabolite M11 [cytosol] + H+ [cytosol]

441. Donepezil Metabolite M12 diffusion extracellular to periplasm
   Donepezil Metabolite M12 [extracellular space] ⇌ Donepezil Metabolite M12 [periplasm]

442. Glucuronate transport in via proton symport Donepezil Metabolite M12, periplasmatic
   Donepezil Metabolite M12 [periplasm] + H+ [periplasm] → Donepezil Metabolite M12 [cytosol] + H+ [cytosol]

443. Donepezil Metabolite M13 diffusion extracellular to periplasm
   Donepezil Metabolite M13 [extracellular space] ⇌ Donepezil Metabolite M13 [periplasm]

444. Glucuronate transport in via proton symport Donepezil Metabolite M13, periplasmatic
   Donepezil Metabolite M13 [periplasm] + H+ [periplasm] → Donepezil Metabolite M13 [cytosol] + H+ [cytosol]

445. Donepezil Metabolite M14 diffusion extracellular to periplasm
   Donepezil Metabolite M14 [extracellular space] ⇌ Donepezil Metabolite M14 [periplasm]

446. Glucuronate transport in via proton symport Donepezil Metabolite M14, periplasmatic
   Donepezil Metabolite M14 [periplasm] + H+ [periplasm] → Donepezil Metabolite M14 [cytosol] + H+ [cytosol]

447. beta-glucuronidase reaction product export Donepezil Metabolite M9, periplasmatic
   Donepezil Metabolite M9 [cytosol] → Donepezil Metabolite M9 [periplasm]

448. Donepezil Metabolite M9 diffusion extracellular to periplasm
   Donepezil Metabolite M9 [extracellular space] ⇌ Donepezil Metabolite M9 [periplasm]

449. Etravarine Dihydroxylated Glucuronide diffusion extracellular to periplasm
   Etravarine Dihydroxylated Glucuronide [extracellular space] ⇌ Etravarine Dihydroxylated Glucuronide [periplasm]

450. Glucuronate transport in via proton symport Etravarine Dihydroxylated Glucuronide, periplasmatic
   Etravarine Dihydroxylated Glucuronide [periplasm] + H+ [periplasm] → Etravarine Dihydroxylated Glucuronide [cytosol] + H+ [cytosol]

451. beta-glucuronidase reaction product export Etravarine Dihydroxylated (M4  M5  M6), periplasmatic
   Etravarine Dihydroxylated (M4, M5, M6) [cytosol] → Etravarine Dihydroxylated (M4, M5, M6) [periplasm]

452. Etravarine Dihydroxylated (M4, M5, M6) diffusion extracellular to periplasm
   Etravarine Dihydroxylated (M4, M5, M6) [extracellular space] ⇌ Etravarine Dihydroxylated (M4, M5, M6) [periplasm]

453. Dihydroxyvoriconazole Glucuronide diffusion extracellular to periplasm
   Dihydroxyvoriconazole Glucuronide [extracellular space] ⇌ Dihydroxyvoriconazole Glucuronide [periplasm]